One subsystem of SRR9220605.asm1 (Gibbons-Lab/2021_microbiome_course_data), a genome-scale metabolic model of an organism or community that the file does not name: 10 reactions and 11 genes.
The model file names no subsystems; reactions are grouped by the subsystem or pathway that their identifiers have in BiGG, VMH, KEGG or MetaCyc, so a group may be only a fragment of its pathway.

1. CAt6
   Calcium [cytosol] + Sodium [extracellular space] <=> Calcium [extracellular space] + Sodium [cytosol]
   Genes: k141_260_95

2. CELBt2
   Cellobiose [extracellular space] + H+ [extracellular space] => Cellobiose [cytosol] + H+ [cytosol]
   Genes: k141_93_180

3. 2-dehydro-3-deoxy-D-gluconate transport via proton symport, reversible
   2-Dehydro-3-deoxy-D-gluconate [extracellular space] + H+ [extracellular space] => 2-Dehydro-3-deoxy-D-gluconate [cytosol] + H+ [cytosol]
   Genes: k141_110_40

4. GALt2_3
   Beta D-Galactose [extracellular space] + H+ [extracellular space] => Beta D-Galactose [cytosol] + H+ [cytosol]
   Genes: k141_93_180

5. GLCAt2
   Alpha D-glucose [extracellular space] + H+ [extracellular space] => Alpha D-glucose [cytosol] + H+ [cytosol]
   Genes: k141_93_180

6. NAt6
   H+ [extracellular space] + Sodium [extracellular space] => H+ [cytosol] + Sodium [cytosol]
   Genes: k141_132_427 or k141_260_161

7. D sorbitol transport in via proton symport
   H+ [extracellular space] + D-Sorbitol [extracellular space] => H+ [cytosol] + D-Sorbitol [cytosol]
   Genes: k141_63_88 or k141_93_180

8. XANt3
   Uracil [extracellular space] + Xanthine [extracellular space] => Uracil [cytosol] + Xanthine [cytosol]
   Genes: k141_393_241

9. Major Facilitator(MFS) TCDB:2.A.18.6.3
   L-Aspartate [extracellular space] + Sodium [extracellular space] => L-Aspartate [cytosol] + Sodium [cytosol]
   Genes: k141_110_8 or k141_393_121 or k141_53_753

10. Major Facilitator(MFS) TCDB:2.A.1.14.6
   Sodium [extracellular space] + Phosphate [extracellular space] => Sodium [cytosol] + Phosphate [cytosol]
   Genes: k141_205_23

Genes: k141_260_95, k141_93_180, k141_110_40, k141_132_427, k141_260_161, k141_63_88, k141_393_241, k141_110_8, k141_393_121, k141_53_753, k141_205_23

Subsystem: Secondary transporters